Fatty acid biosynthesis in Homo sapiens
Subsystem of blankName (saracardoso/Metabolic_Models), a genome-scale metabolic model of Homo sapiens. It holds 62 reactions and 22 genes.

reaction | equation | compartment | EC | gene rule | PMID
MAR00709 | H2O + palmitoyl-CoA -> CoA + H+ + palmitate | peroxisome | 3.1.2.2, 3.1.2.22 | ACOT7 or ACOT2 or PPT1 or BAAT or ACOT4 or ACOT1 or ACOT6 or PPT2 or EGFL8 | 10092594, 6151837 Closed in the default model.
MAR02172 | dodecanoyl-[ACP] + H2O -> [ACP] + H+ + lauric acid | cytosol | 3.1.2.14, 3.1.2.21 | OLAH or FASN | -
MAR02150 | [ACP] + acetyl-CoA -> acetyl-[ACP] + CoA | cytosol | 2.3.1.85 | FASN | 11750882, 4452359, 6137188, 7567999, 7834997, 8962082
MAR02151 | [ACP] + malonyl-CoA -> CoA + malonyl-[ACP] | cytosol | 2.3.1.85, 2.3.1.39 | MCAT or FASN | 11750882, 12882974, 4452359, 6137188, 7567999, 7834997, 8962082
3-Oxoacyl-Acp Synthase, Mitochondrial Polyunsaturated Fatty Acid Biosynthesis | H+ + hexadecanoyl-[ACP] + malonyl-[ACP] -> [ACP] + CO2 + 3-Oxostearoyl-ACP | cytosol | 2.3.1.85 | OXSM | 11750882, 4452359, 6137188, 7567999, 7834997, 8962082
Fatty Acid Synthase Polyunsaturated Fatty Acid Biosynthesis | H+ + NADPH + 3-Oxostearoyl-ACP -> NADP+ + 3-Hydroxystearoyl-ACP | cytosol | 2.3.1.85 | FASN | 11750882, 4452359, 6137188, 7567999, 7834997, 8962082
Fatty Acid Synthase Polyunsaturated Fatty Acid Biosynthesis | 3-Hydroxystearoyl-ACP -> H2O + (2E)-Octadecenoyl-ACP | cytosol | 2.3.1.85 | FASN | 7567999
Fatty Acid Synthase Polyunsaturated Fatty Acid Biosynthesis | H+ + NADPH + (2E)-Octadecenoyl-ACP -> NADP+ + Stearoyl-ACP | cytosol | 2.3.1.85 | FASN | 7567999
Oleoyl-Acp Hydrolase | H2O + Stearoyl-ACP -> [ACP] + H+ + stearate | cytosol | 2.3.1.85 | OLAH | 7567999
MAR02177 | H2O + tetradecanoyl-[ACP] -> [ACP] + H+ + myristic acid | cytosol | 3.1.2.14, 2.3.1.85 | OLAH or FASN | -
MAR02182 | H2O + hexadecanoyl-[ACP] -> [ACP] + H+ + palmitate | cytosol | 3.1.2.14, 2.3.1.85 | OLAH or FASN | 7567999
Fas180 | 3 H+ + malonyl-CoA + 2 NADPH + palmitate -> CO2 + CoA + H2O + 2 NADP+ + stearate | cytosol | 2.7.1.91 | - | 22041191 Closed in the default model.
MAR02248 | H2O + tridecanoyl-[ACP] -> [ACP] + H+ + tridecylic acid | cytosol | 3.1.2.14, 2.3.1.85 | OLAH or FASN | -
MAR02253 | H2O + pentadecanoyl-[ACP] -> [ACP] + H+ + pentadecylic acid | cytosol | 3.1.2.14, 2.3.1.85 | OLAH or FASN | -
MAR02258 | H2O + heptadecanoyl-[ACP] -> [ACP] + H+ + margaric acid | cytosol | 3.1.2.14, 2.3.1.85 | OLAH or FASN | -
Fatty Acyl Coenzyme A Desaturase (N-C18:2CoA -> N-C18:3CoA) | H+ + linolenoyl-CoA + NADH + O2 -> (6Z,9Z,12Z,15Z)-octadecatetraenoyl-CoA + 2 H2O + NAD+ | cytosol | 1.14.19.1 | FADS2 | - Closed in the default model.
Fatty-Acyl Coenzyme A Elongation (N-C20:4CoA) | (6Z,9Z,12Z,15Z)-octadecatetraenoyl-CoA + 5 H+ + malonyl-CoA + 4 NADPH + O2 -> (8Z,11Z,14Z,17Z)-eicosatetraenoyl-CoA + CO2 + CoA + 3 H2O + 4 NADP+ | cytosol | 2.3.1.86 | ELOVL5 or ELOVL4 or ELOVL6 or ELOVL2 | 11138005, 15189125 Closed in the default model.
Fatty Acyl Coenzyme A Desaturase (N-C20:4CoA -> N-C20:5CoA) | (8Z,11Z,14Z,17Z)-eicosatetraenoyl-CoA + H+ + NADH + O2 -> (5Z,8Z,11Z,14Z,17Z)-eicosapentaenoyl-CoA + 2 H2O + NAD+ | cytosol | 1.14.19.1 | FADS1 | -
Fatty-Acyl Coenzyme A Elongation (N-C20:5CoA) | (5Z,8Z,11Z,14Z,17Z)-eicosapentaenoyl-CoA + 5 H+ + malonyl-CoA + 4 NADPH + O2 -> (7Z,10Z,13Z,16Z,19Z)-docosapentaenoyl-CoA + CO2 + CoA + 3 H2O + 4 NADP+ | cytosol | 2.3.1.86 | ELOVL5 or ELOVL4 or ELOVL6 or ELOVL2 | 11138005, 15189125 Closed in the default model.
Fatty Acyl Coenzyme A Desaturase (N-C18:2CoA -> N-C18:3CoA) | H+ + linoleoyl-CoA + NADH + O2 -> gamma-linolenoyl-CoA + 2 H2O + NAD+ | cytosol | 1.14.99.25 | FADS2 or FADS1 | -
Fatty-Acyl Coenzyme A Elongation (N-C18:3CoA) | gamma-linolenoyl-CoA + 5 H+ + malonyl-CoA + 4 NADPH + O2 -> CO2 + CoA + dihomo-gamma-linolenoyl-CoA + 3 H2O + 4 NADP+ | cytosol | 2.3.1.86 | ELOVL5 or ELOVL4 or ELOVL6 or ELOVL2 | 11138005, 15189125 Closed in the default model.
Fatty Acyl Coenzyme A Desaturase (N-C20:3CoA -> N-C20:4CoA) | dihomo-gamma-linolenoyl-CoA + H+ + NADH + O2 -> arachidonyl-CoA + 2 H2O + NAD+ | cytosol | 1.14.19.1 | FADS1 | - Closed in the default model.
Fatty-Acyl Coenzyme A Elongation (N-C20:4CoA) | arachidonyl-CoA + 5 H+ + malonyl-CoA + 4 NADPH + O2 -> (7Z,10Z,13Z,16Z)-docosatetraenoyl-CoA + CO2 + CoA + 3 H2O + 4 NADP+ | cytosol | 2.3.1.86 | ELOVL5 or ELOVL4 or ELOVL6 or ELOVL2 | 11138005, 15189125 Closed in the default model.
Fatty Acyl Coenzyme A Desaturase (N-C22:4CoA -> N-C22:5CoA) | H+ + NADH + O2 + (7Z,10Z,13Z,16Z)-docosatetraenoyl-CoA -> (4Z,7Z,10Z,13Z,16Z)-docosapentaenoyl-CoA + 2 H2O + NAD+ | peroxisome | 1.14.19.1 | - | -
Fatty Acyl Coenzyme A Desaturase (N-C22:5CoA -> N-C22:6CoA) | H+ + NADH + O2 + (7Z,10Z,13Z,16Z,19Z)-docosapentaenoyl-CoA -> (4Z,7Z,10Z,13Z,16Z,19Z)-docosahexaenoyl-CoA + 2 H2O + NAD+ | peroxisome | 1.14.19.1 | - | -
Fatty Acyl Coenzyme A Synthase (N-C8:0CoA), Lumped Reaction | acetyl-CoA + 9 H+ + 3 malonyl-CoA + 6 NADPH -> 3 CO2 + 3 CoA + 3 H2O + 6 NADP+ + octanoyl-CoA | cytosol | 2.3.1.86 | FASN | 11756679, 15507492, 2669958
Fatty Acyl Coenzyme A Synthase (N-C10:0CoA) | 3 H+ + malonyl-CoA + 2 NADPH + octanoyl-CoA -> CO2 + CoA + decanoyl-CoA + H2O + 2 NADP+ | cytosol | 2.3.1.86 | - | 11756679, 15507492, 2669958 Closed in the default model.
Fatty-Acyl Coenzyme A Synthase (N-C12:0CoA) | decanoyl-CoA + 3 H+ + malonyl-CoA + 2 NADPH -> CO2 + CoA + H2O + lauroyl-CoA + 2 NADP+ | cytosol | 2.3.1.86 | - | 11756679, 15507492 Closed in the default model.
Fatty-Acyl Coenzyme A Synthase (N-C14:0CoA) | 3 H+ + lauroyl-CoA + malonyl-CoA + 2 NADPH -> CO2 + CoA + H2O + myristoyl-CoA + 2 NADP+ | cytosol | 2.3.1.86 | - | 11756679, 15507492, 2669958 Closed in the default model.
Fatty-Acyl Coenzyme A Synthase (N-C16:0CoA) | 3 H+ + malonyl-CoA + myristoyl-CoA + 2 NADPH -> CO2 + CoA + H2O + 2 NADP+ + palmitoyl-CoA | cytosol | 2.3.1.86 | - | 11756679, 15507492, 2669958 Closed in the default model.
Palmitoyl Coenzyme A Desaturase (N-C16:0CoA -> N-C16:1CoA) | H+ + NADH + O2 + palmitoyl-CoA -> 2 H2O + NAD+ + palmitoleoyl-CoA | cytosol | 1.14.19.1 | SCD | 14967823
RE3241C | H+ + malonyl-CoA + palmitoleoyl-CoA -> CO2 + CoA + 3-Oxo-Cis-9-Octadecenoyl Coenzyme A | cytosol | 2.3.1.16 | ELOVL5 or ELOVL4 or ELOVL6 or ELOVL2 | 10970790 Closed in the default model.
RE3242C | H+ + NADPH + 3-Oxo-Cis-9-Octadecenoyl Coenzyme A -> NADP+ + 3(S)-Hydroxy-Cis-9-Octadecenoyl Coenzyme A | cytosol | 2.3.1.16 | - | 10970790 Closed in the default model.
RE3243C | 3(S)-Hydroxy-Cis-9-Octadecenoyl Coenzyme A -> H2O + Trans,Cis-2,9-Octadecadienoyl Coenzyme A | cytosol | 4.2.1.17 | - | 10970790, 11567032, 2114179 Closed in the default model.
RE3244C | H+ + NADPH + Trans,Cis-2,9-Octadecadienoyl Coenzyme A -> NADP+ + oleoyl-CoA | cytosol | 5.1.99.4 | - | 10970790 Closed in the default model.
Fatty Acyl Coenzyme A Desaturase (N-C18:1CoA -> N-C18:2CoA) | H+ + NADH + O2 + oleoyl-CoA -> (6Z,9Z)-octadecadienoyl-CoA + 2 H2O + NAD+ | cytosol | 1.14.99.25 | FADS2 | - Closed in the default model.
Fatty-Acyl Coenzyme A Synthase (N-C18:0CoA) | 3 H+ + malonyl-CoA + 2 NADPH + palmitoyl-CoA -> CO2 + CoA + H2O + 2 NADP+ + stearoyl-CoA | cytosol | 2.3.1.86 | - | 11756679, 15507492, 2669958 Closed in the default model.
Stearoyl Coenzyme A Desaturase (N-C18:0CoA -> N-C18:1CoA) | H+ + NADH + O2 + stearoyl-CoA -> 2 H2O + NAD+ + oleoyl-CoA | cytosol | 1.14.19.1 | SCD | 14967823 Closed in the default model.
Stearoyl Coenzyme A Desaturase (N-C18:0CoA -> N-C18:1CoA) | H+ + NADH + O2 + stearoyl-CoA -> 2 H2O + NAD+ + 11-Octadecenoyl Coenzyme A | cytosol | 1.14.19.1 | SCD | 14967823
Fatty Acyl Coenzyme A Desaturase (N-C18:1CoA -> N-C18:2CoA) | H+ + NADH + O2 + 11-Octadecenoyl Coenzyme A -> (6Z,9Z)-octadecadienoyl-CoA + 2 H2O + NAD+ | cytosol | 1.14.19.1 | FADS2 | -
Stearoyl Coenzyme A Desaturase (N-C18:0CoA -> N-C18:1CoA) | H+ + NADH + O2 + stearoyl-CoA -> (2E)-octadecenoyl-CoA + 2 H2O + NAD+ | cytosol | 1.14.19.1 | SCD | 14967823 Closed in the default model.
Fatty Acyl Coenzyme A Desaturase (N-C18:1CoA -> N-C18:2CoA) | (2E)-octadecenoyl-CoA + H+ + NADH + O2 -> (6Z,9Z)-octadecadienoyl-CoA + 2 H2O + NAD+ | cytosol | 1.14.99.25 | FADS2 | - Closed in the default model.
Desaturation of Myristic Acid to 9-Tetradecenoic Acid | H+ + myristoyl-CoA + NADH + O2 -> 2 H2O + NAD+ + Tetradecenoyl Coenzyme A (N-C14:1) | cytosol | 1.14.19.1 | FADS2 | - Closed in the default model.
B-Ketoacyl Synthetase (Palmitate, N-C16:0) | acetyl-CoA + 20 H+ + 7 malonyl-CoA + 14 NADPH -> 7 CO2 + 8 CoA + 6 H2O + 14 NADP+ + palmitate | cytosol | 2.3.1.85 | - | 11756679, 15507492, 2669958 Closed in the default model.
(3R)-3-Hydroxytetradecanoyl-[Acyl-Carrier-Protein]:NADP+ Oxidoreductase Fatty Acid Biosynthesis | HMA + NADP+ -> 3-oxotetradecanoyl-[ACP] + H+ + NADPH | cytosol | 2.3.1.85 | FASN | 11750882, 4452359, 6137188, 7567999, 7834997, 8962082
RE0569E | H+ + malonyl-CoA + eicosanoyl-CoA -> CO2 + CoA + 3-oxodocosanoyl-CoA | extracellular | - | LOXL2 | 10479480
RE3241R | H+ + malonyl-CoA + palmitoleoyl-CoA -> CO2 + CoA + 3-Oxo-Cis-9-Octadecenoyl Coenzyme A | endoplasmic reticulum | 2.3.1.16 | ELOVL5 or ELOVL1 or ELOVL6 or ELOVL2 | 10970790
RE3242R | H+ + NADPH + 3-Oxo-Cis-9-Octadecenoyl Coenzyme A <-> NADP+ + 3(S)-Hydroxy-Cis-9-Octadecenoyl Coenzyme A | endoplasmic reticulum | 4.2.1.17 | ELOVL1 | 10970790
RE3243R | 3(S)-Hydroxy-Cis-9-Octadecenoyl Coenzyme A <-> H2O + Trans,Cis-2,9-Octadecadienoyl Coenzyme A | endoplasmic reticulum | 4.2.1.17 | ELOVL1 | 10970790, 11567032, 2114179
RE3244R | H+ + NADPH + Trans,Cis-2,9-Octadecadienoyl Coenzyme A <-> NADP+ + oleoyl-CoA | endoplasmic reticulum | - | ELOVL1 | 10970790
RE3224R | H+ + malonyl-CoA + oleoyl-CoA -> CO2 + CoA + 3-oxo-11-cis-eicosenoyl-CoA | endoplasmic reticulum | - | ELOVL5 or ELOVL1 or ELOVL6 or ELOVL2 | 10970790
RE3227R | H+ + NADPH + 3-oxo-11-cis-eicosenoyl-CoA <-> NADP+ + 3(S)-hydroxy-11-cis-eicosenoyl-CoA | endoplasmic reticulum | - | ELOVL1 | 10970790
RE3228R | 3(S)-hydroxy-11-cis-eicosenoyl-CoA <-> H2O + trans,cis-2,11-eicosadienoyl-CoA | endoplasmic reticulum | - | ELOVL1 | 10970790
RE3229R | H+ + NADPH + trans,cis-2,11-eicosadienoyl-CoA <-> (11Z)-eicosenoyl-CoA + NADP+ | endoplasmic reticulum | - | ELOVL1 | 10970790
RE3225R | (11Z)-eicosenoyl-CoA + H+ + malonyl-CoA -> CO2 + CoA + 3-oxo-13cis-docosenoyl-CoA | endoplasmic reticulum | - | ELOVL5 or ELOVL1 or ELOVL6 or ELOVL2 | 10970790
RE3230R | H+ + NADPH + 3-oxo-13cis-docosenoyl-CoA <-> NADP+ + 3(S)-hydroxy-13-cis-docosenoyl-CoA | endoplasmic reticulum | - | ELOVL1 | 10970790
RE3231R | 3(S)-hydroxy-13-cis-docosenoyl-CoA <-> H2O + trans,cis-2,13-docosadienoyl-CoA | endoplasmic reticulum | - | ELOVL1 | 10970790
RE3232R | H+ + NADPH + trans,cis-2,13-docosadienoyl-CoA <-> (13Z)-docosenoyl-CoA + NADP+ | endoplasmic reticulum | - | ELOVL1 | 10970790
RE3226R | (13Z)-docosenoyl-CoA + H+ + malonyl-CoA -> CO2 + CoA + 3-oxo-cis-15-tetracosaenoyl-CoA | endoplasmic reticulum | - | ELOVL5 or ELOVL1 or ELOVL6 or ELOVL2 | 10970790
RE3234R | H+ + NADPH + 3-oxo-cis-15-tetracosaenoyl-CoA <-> NADP+ + 3(S)-hydroxy-cis-15-tetracosaenoyl-CoA | endoplasmic reticulum | 1.1.1.35 | ELOVL1 | 10970790
RE3235R | 3(S)-hydroxy-cis-15-tetracosaenoyl-CoA <-> H2O + trans,cis-2,15-tetracosadienoyl-CoA | endoplasmic reticulum | 1.1.1.35 | ELOVL1 | 10970790
RE3236R | H+ + NADPH + trans,cis-2,15-tetracosadienoyl-CoA <-> (15Z)-tetracosenoyl-CoA + NADP+ | endoplasmic reticulum | - | ELOVL1 | 10970790

Genes: ACOT7, ACOT2, PPT1, BAAT, ACOT4, ACOT1, ACOT6, PPT2, EGFL8, FASN, MCAT, OLAH, SCD, FADS2, FADS1, ELOVL5, ELOVL4, ELOVL6, ELOVL2, OXSM, LOXL2, ELOVL1